One subsystem of Path2Models BMID000000142363, a genome-scale metabolic model of Shewanella baltica OS117: 8 reactions and 8 genes.
The model assigns no subsystems; reactions are grouped by the KEGG pathway of their KEGG reaction, so a group may be only a fragment of its pathway. Arrows are two-way because the pipeline did not curate directions.

reaction | equation | compartment | EC | gene rule | PMID
(S)-3-Hydroxybutanoyl-CoA hydro-lyase | H2O + crotonoyl-CoA(4-) ⇌ (S)-3-hydroxybutanoyl-CoA(4-) | intracellular | 4.2.1.-, 4.2.1.116, 4.2.1.17, 4.2.1.55 | Sbal117_0021 or Sbal117_2899 | -
(S)-3-Hydroxybutanoyl-CoA:NAD+ oxidoreductase | H(+) + NADH(2-) + acetoacetyl-CoA(4-) ⇌ (S)-3-hydroxybutanoyl-CoA(4-) + NAD(+) | intracellular | 1.1.1.157, 1.1.1.211, 1.1.1.35 | Sbal117_0021 or Sbal117_2899 | -
4-Trimethylammoniobutanal:NAD+ 1-oxidoreductase | H2O + NAD(+) + 4-trimethylammoniobutanal ⇌ 2 H(+) + NADH(2-) + 4-(trimethylammonio)butanoate | intracellular | 1.2.1.3, 1.2.1.47 | Sbal117_0350 | -
Butanoyl-CoA:(acceptor) 2,3-oxidoreductase | H(+) + NADH(2-) + crotonoyl-CoA(4-) ⇌ butanoyl-CoA + NAD(+) | intracellular | 1.3.1.44, 1.3.8.1, 1.3.99.2 | Sbal117_2432 | -
Acetyl-CoA:acetyl-CoA C-acetyltransferase | CoA + acetoacetyl-CoA(4-) ⇌ 2 acetyl-CoA(4-) | intracellular | 2.3.1.16, 2.3.1.9 | Sbal117_1605 | -
2-Oxoadipate:lipoamde 2-oxidoreductase(decarboxylating and acceptor-succinylating) | 2 H(+) + 2-oxoadipate(2-) + Enzyme N6-(lipoyl)lysine ⇌ CO(2) + [Dihydrolipoyllysine-residue succinyltransferase] S-glutaryldihydrolipoyllysine | intracellular | 1.2.4.2 | Sbal117_2652 | -
Glutaryl-CoA:dihydrolipoamide S-succinyltransferase | dihydrolipoylprotein + glutaryl-CoA(5-) ⇌ CoA + [Dihydrolipoyllysine-residue succinyltransferase] S-glutaryldihydrolipoyllysine | intracellular | 2.3.1.61 | Sbal117_2651 | -
L-lysine,NADPH:oxygen oxidoreductase (6-hydroxylating) | H2O + N(6)-hydroxy-L-lysine zwitterion + NADP(+) ⇌ dioxygen + NADPH + L-lysinium(1+) | intracellular | 1.14.13.59 | Sbal117_2841 | -

Genes: Sbal117_0021, Sbal117_2899, Sbal117_1605, Sbal117_2652, Sbal117_2841, Sbal117_0350, Sbal117_2651, Sbal117_2432

Subsystem: Lysine degradation